A KEGG organism pathway
Organism: Neisseria meningitidis alpha14 (cnl strain) (Prokaryotes > Bacteria > Betaproteobacteria > Neisseria)
The steps and any description are KEGG's general ones. This genome's genes are matched to them by orthology.

Reaction sequence 1
Step 1: beta-D-Glucose 6-phosphate => D-Glucono-1,5-lactone 6-phosphate. beta-D-Glucose 6-phosphate + NADP+ <=> D-Glucono-1,5-lactone 6-phosphate + NADPH + H+ (R02736, EC 1.1.1.363, 1.1.1.49). Catalysed by glucose-6-phosphate 1-dehydrogenase: zwf (NMO_1234). Alternatively: beta-D-Glucose 6-phosphate + NAD+ <=> D-Glucono-1,5-lactone 6-phosphate + NADH + H+ (R10907, EC 1.1.1.363). Catalysed by glucose-6-phosphate 1-dehydrogenase: zwf.
Step 2: D-Glucono-1,5-lactone 6-phosphate => 6-Phospho-D-gluconate. D-Glucono-1,5-lactone 6-phosphate + H2O <=> 6-Phospho-D-gluconate (R02035, EC 3.1.1.31). Catalysed by 6-phosphogluconolactonase: pgl (NMO_1233).
Step 3: 6-Phospho-D-gluconate => D-Ribulose 5-phosphate. 6-Phospho-D-gluconate + NADP+ <=> D-Ribulose 5-phosphate + CO2 + NADPH + H+ (R01528, EC 1.1.1.44). Catalysed by 6-phosphogluconate dehydrogenase: gnd (NMO_0001). Alternatively: 6-Phospho-D-gluconate + NAD+ <=> D-Ribulose 5-phosphate + CO2 + NADH + H+ (R10221, EC 1.1.1.343). Catalysed by 6-phosphogluconate dehydrogenase: gnd.
Step 4: D-Ribulose 5-phosphate <=> D-Xylulose 5-phosphate (R01529, EC 5.1.3.1). Catalysed by ribulose-phosphate 3-epimerase: rpe (NMO_1057).
Step 5: From the product of step 3: D-Ribulose 5-phosphate <=> D-Ribose 5-phosphate. D-Ribose 5-phosphate <=> D-Ribulose 5-phosphate (R01056, EC 5.3.1.6). Catalysed by ribose 5-phosphate isomerase A: rpiA (NMO_1332).
Step 6: D-Ribose 5-phosphate + D-Xylulose 5-phosphate <=> Sedoheptulose 7-phosphate + D-Glyceraldehyde 3-phosphate. Sedoheptulose 7-phosphate + D-Glyceraldehyde 3-phosphate <=> D-Ribose 5-phosphate + D-Xylulose 5-phosphate (R01641, EC 2.2.1.1). Catalysed by transketolase: tkt (NMO_1289).
Step 7: Sedoheptulose 7-phosphate + D-Glyceraldehyde 3-phosphate <=> D-Erythrose 4-phosphate + D-Fructose 6-phosphate (R08575, EC 2.2.1.2). Catalysed by transaldolase: tal (NMO_1689).
Step 8: D-Erythrose 4-phosphate + D-Xylulose 5-phosphate <=> D-Fructose 6-phosphate + D-Glyceraldehyde 3-phosphate. D-Fructose 6-phosphate + D-Glyceraldehyde 3-phosphate <=> D-Erythrose 4-phosphate + D-Xylulose 5-phosphate (R01067, EC 2.2.1.1). Catalysed by transketolase: tkt.
Step 9: D-Fructose 6-phosphate <=> alpha-D-Glucose 6-phosphate. alpha-D-Glucose 6-phosphate <=> D-Fructose 6-phosphate (R13199, EC 5.3.1.9). Catalysed by glucose-6-phosphate isomerase: pgi1 (NMO_1230), pgi2 (NMO_1707).
Step 10: alpha-D-Glucose 6-phosphate <=> beta-D-Glucose 6-phosphate (R02739, EC 5.3.1.9). Catalysed by glucose-6-phosphate isomerase: pgi1, pgi2.

Reaction sequence 2
Step 1: Acetyl-CoA + Oxaloacetate <=> Citrate. Citrate + CoA <=> Acetyl-CoA + H2O + Oxaloacetate (R00351, EC 2.3.3.1, 2.3.3.5). Catalysed by citrate synthase: gltA (NMO_0850); 2-methylcitrate synthase: prpC (NMO_1610).
Step 2: Citrate => Isocitrate. Citrate <=> cis-Aconitate + H2O (R01325, EC 4.2.1.3). Catalysed by aconitate hydratase 2 / 2-methylisocitrate dehydratase: acnB (NMO_1383). Then: Isocitrate <=> cis-Aconitate + H2O (R01900, EC 4.2.1.3). Catalysed by aconitate hydratase 2 / 2-methylisocitrate dehydratase: acnB. Alternatively: Citrate <=> Isocitrate (R01324, EC 4.2.1.3). Catalysed by aconitate hydratase 2 / 2-methylisocitrate dehydratase: acnB.
Step 3: Isocitrate => 2-Oxoglutarate. Isocitrate + NADP+ <=> Oxalosuccinate + NADPH + H+ (R01899, EC 1.1.1.42). Catalysed by isocitrate dehydrogenase: icd (NMO_0815). Then: Oxalosuccinate <=> 2-Oxoglutarate + CO2 (R00268, EC 1.1.1.42). Catalysed by isocitrate dehydrogenase: icd. Alternatively: Isocitrate + NADP+ <=> 2-Oxoglutarate + CO2 + NADPH + H+ (R00267, EC 1.1.1.42). Catalysed by isocitrate dehydrogenase: icd.
Step 4: 2-Oxoglutarate + Enzyme N6-(lipoyl)lysine => [Dihydrolipoyllysine-residue succinyltransferase] S-succinyldihydrolipoyllysine. 2-Oxoglutarate + Thiamin diphosphate <=> 3-Carboxy-1-hydroxypropyl-ThPP + CO2 (R00621, EC 1.2.4.2). Catalysed by 2-oxoglutarate dehydrogenase E1 component: sucA (NMO_0851). Then: 3-Carboxy-1-hydroxypropyl-ThPP + Enzyme N6-(lipoyl)lysine <=> [Dihydrolipoyllysine-residue succinyltransferase] S-succinyldihydrolipoyllysine + Thiamin diphosphate (R03316, EC 1.2.4.2). Catalysed by 2-oxoglutarate dehydrogenase E1 component: sucA. Alternatively: 2-Oxoglutarate + Enzyme N6-(lipoyl)lysine <=> [Dihydrolipoyllysine-residue succinyltransferase] S-succinyldihydrolipoyllysine + CO2 (R01700, EC 1.2.4.2). Catalysed by 2-oxoglutarate dehydrogenase E1 component: sucA.
Step 5: [Dihydrolipoyllysine-residue succinyltransferase] S-succinyldihydrolipoyllysine => Succinyl-CoA + Enzyme N6-(dihydrolipoyl)lysine. Succinyl-CoA + Enzyme N6-(dihydrolipoyl)lysine <=> CoA + [Dihydrolipoyllysine-residue succinyltransferase] S-succinyldihydrolipoyllysine (R02570, EC 2.3.1.61). Catalysed by 2-oxoglutarate dehydrogenase E2 component (dihydrolipoamide succinyltransferase): sucB (NMO_0852).
Step 6: Enzyme N6-(dihydrolipoyl)lysine => Enzyme N6-(lipoyl)lysine. Enzyme N6-(dihydrolipoyl)lysine + NAD+ <=> Enzyme N6-(lipoyl)lysine + NADH + H+ (R07618, EC 1.8.1.4). Catalysed by dihydrolipoyl dehydrogenase: lpdA2 (NMO_0844), lpdA3 (NMO_0853), lpdA (NMO_1181).
Step 7: Succinyl-CoA <=> Succinate. ATP + Succinate + CoA <=> ADP + Orthophosphate + Succinyl-CoA (R00405, EC 6.2.1.5). Catalysed by succinyl-CoA synthetase alpha subunit: sucD (NMO_0856); succinyl-CoA synthetase beta subunit: sucC (NMO_0855).
Step 8: Succinate <=> Fumarate. Quinone + Succinate <=> Hydroquinone + Fumarate (R02164, EC 1.3.5.1). Catalysed by succinate dehydrogenase flavoprotein subunit: sdhA (NMO_0847); succinate dehydrogenase iron-sulfur subunit: sdhB (NMO_0848); succinate dehydrogenase cytochrome b subunit: sdhC (NMO_0845); succinate dehydrogenase membrane anchor subunit: sdhD (NMO_0846).
Step 9: Fumarate <=> (S)-Malate. (S)-Malate <=> Fumarate + H2O (R01082, EC 4.2.1.2). Catalysed by fumarate hydratase, class I: fumA (NMO_1440); fumarate hydratase, class II: fumC (NMO_1290).
Step 10: (S)-Malate => Oxaloacetate. (S)-Malate + Quinone <=> Oxaloacetate + Hydroquinone (R00361, EC 1.1.5.4). Catalysed by malate dehydrogenase (quinone): mqo (NMO_0071).

Reaction sequence 3
Step 1: Glycerone phosphate <=> D-Glyceraldehyde 3-phosphate. D-Glyceraldehyde 3-phosphate <=> Glycerone phosphate (R01015, EC 5.3.1.1). Catalysed by triosephosphate isomerase (TIM): tpi (NMO_0281).
Step 2: D-Glyceraldehyde 3-phosphate <=> 3-Phospho-D-glyceroyl phosphate. D-Glyceraldehyde 3-phosphate + Orthophosphate + NAD+ <=> 3-Phospho-D-glyceroyl phosphate + NADH + H+ (R01061, EC 1.2.1.12). Catalysed by glyceraldehyde 3-phosphate dehydrogenase (phosphorylating): gapC (NMO_0018), gapA (NMO_1833).
Step 3: 3-Phospho-D-glyceroyl phosphate <=> 3-Phospho-D-glycerate. ATP + 3-Phospho-D-glycerate <=> ADP + 3-Phospho-D-glyceroyl phosphate (R01512, EC 2.7.2.3). Catalysed by phosphoglycerate kinase: pgk (NMO_0006).
Step 4: 3-Phospho-D-glycerate <=> 2-Phospho-D-glycerate. 2-Phospho-D-glycerate <=> 3-Phospho-D-glycerate (R01518, EC 5.4.2.11). Catalysed by 2,3-bisphosphoglycerate-dependent phosphoglycerate mutase: gpm (NMO_1429).
Step 5: 2-Phospho-D-glycerate <=> Phosphoenolpyruvate. 2-Phospho-D-glycerate <=> Phosphoenolpyruvate + H2O (R00658, EC 4.2.1.11). Catalysed by enolase 1/2/3: eno (NMO_1128).
Step 6: Phosphoenolpyruvate => Pyruvate. ATP + Pyruvate <=> ADP + Phosphoenolpyruvate (R00200, EC 2.7.1.40). Catalysed by pyruvate kinase: pykA (NMO_1938).

Reaction sequence 4
Step 1: Oxaloacetate + Propanoyl-CoA <=> 2-Methylcitrate. 2-Methylcitrate + CoA <=> Propanoyl-CoA + Oxaloacetate + H2O (R00931, EC 2.3.3.5). Catalysed by 2-methylcitrate synthase: prpC.
Step 2: 2-Methylcitrate => 2-Methyl-trans-aconitate. 2-Methylcitrate <=> 2-Methyl-trans-aconitate + H2O (R11263, EC 4.2.1.117). Catalysed by 2-methylcitrate dehydratase (2-methyl-trans-aconitate forming): acnA (NMO_1607).
Step 3: 2-Methyl-trans-aconitate <=> (Z)-But-2-ene-1,2,3-tricarboxylate (R11264, EC 5.3.3.-). Catalysed by 2-methylaconitate isomerase: prpF (NMO_1606).
Step 4: (Z)-But-2-ene-1,2,3-tricarboxylate <=> (2S,3R)-3-Hydroxybutane-1,2,3-tricarboxylate. (2S,3R)-3-Hydroxybutane-1,2,3-tricarboxylate <=> (Z)-But-2-ene-1,2,3-tricarboxylate + H2O (R04425, EC 4.2.1.99). Catalysed by aconitate hydratase 2 / 2-methylisocitrate dehydratase: acnB.
Step 5: (2S,3R)-3-Hydroxybutane-1,2,3-tricarboxylate <=> Succinate. (2S,3R)-3-Hydroxybutane-1,2,3-tricarboxylate <=> Pyruvate + Succinate (R00409, EC 4.1.3.30). Catalysed by methylisocitrate lyase: prpB (NMO_1611).
Step 6: Succinate <=> Fumarate. Reaction R02164 (sdhA, sdhB, sdhC, sdhD), as in step 8 of reaction sequence 2.
Step 7: Fumarate <=> (S)-Malate. Reaction R01082 (fumA, fumC), as in step 9 of reaction sequence 2.
Step 8: (S)-Malate => Oxaloacetate. Reaction R00361 (mqo), as in step 10 of reaction sequence 2.

Reaction sequence 5
Step 1: beta-D-Glucose 6-phosphate => D-Glucono-1,5-lactone 6-phosphate. Reaction R02736 (zwf), as in step 1 of reaction sequence 1.
Step 2: D-Glucono-1,5-lactone 6-phosphate => 6-Phospho-D-gluconate. Reaction R02035 (pgl), as in step 2 of reaction sequence 1.
Step 3: 6-Phospho-D-gluconate => 2-Dehydro-3-deoxy-6-phospho-D-gluconate. 6-Phospho-D-gluconate <=> 2-Dehydro-3-deoxy-6-phospho-D-gluconate + H2O (R02036, EC 4.2.1.12). Catalysed by phosphogluconate dehydratase: edd (NMO_1235).
Step 4: 2-Dehydro-3-deoxy-6-phospho-D-gluconate <=> D-Glyceraldehyde 3-phosphate + Pyruvate (R05605, EC 4.1.2.14). Catalysed by 2-dehydro-3-deoxyphosphogluconate aldolase / (4S)-4-hydroxy-2-oxoglutarate aldolase: eda (NMO_1236).

Reaction sequence 6
Step 1: Glycine + Lipoylprotein <=> [Protein]-S8-aminomethyldihydrolipoyllysine + CO2 (R03425, EC 1.4.4.2). Catalysed by glycine cleavage system P protein (glycine dehydrogenase): gcvP (NMO_1495).
Step 2: [Protein]-S8-aminomethyldihydrolipoyllysine + Tetrahydrofolate <=> Dihydrolipoylprotein + 5,10-Methylenetetrahydrofolate + Ammonia (R04125, EC 2.1.2.10). Catalysed by glycine cleavage system T protein (aminomethyltransferase): gcvT (NMO_0457).
Step 3: Dihydrolipoylprotein => Lipoylprotein. Dihydrolipoylprotein + NAD+ <=> Lipoylprotein + NADH + H+ (R03815, EC 1.8.1.4). Catalysed by dihydrolipoyl dehydrogenase: lpdA2, lpdA3, lpdA.
Step 4: From the substrate of step 2: Glycine + Tetrahydrofolate => Ammonia + 5,10-Methylenetetrahydrofolate. Glycine + Tetrahydrofolate + NAD+ <=> 5,10-Methylenetetrahydrofolate + Ammonia + CO2 + NADH + H+ (R01221, EC 1.4.1.27). Catalysed by glycine cleavage system P protein (glycine dehydrogenase): gcvP; dihydrolipoyl dehydrogenase: lpdA2, lpdA3, lpdA; glycine cleavage system T protein (aminomethyltransferase): gcvT; glycine cleavage system H protein: gcvH (NMO_0458).

Reaction sequence 7
Step 1: L-Serine => O-Acetyl-L-serine. L-Serine + Acetyl-CoA <=> O-Acetyl-L-serine + CoA (R00586, EC 2.3.1.30). Catalysed by serine O-acetyltransferase: cysE (NMO_0443).
Step 2: O-Acetyl-L-serine + Hydrogen sulfide => L-Cysteine. O-Acetyl-L-serine + Hydrogen sulfide <=> L-Cysteine + Acetate (R00897, EC 2.5.1.47). Catalysed by cysteine synthase: cysK (NMO_0652).

Reaction sequence 8
Step 1: Acetyl-CoA <=> Acetyl phosphate. Acetyl-CoA + Orthophosphate <=> CoA + Acetyl phosphate (R00230, EC 2.3.1.8). Catalysed by phosphate acetyltransferase: NMO_0518.
Step 2: Acetyl phosphate <=> Acetate. ATP + Acetate <=> ADP + Acetyl phosphate (R00315, EC 2.7.2.1). Catalysed by acetate kinase: ackA1 (NMO_1339), ackA2 (NMO_1605).

Reaction sequence 9 (genes listed for only part of it)
Step 1: CO2 + D-Ribulose 1,5-bisphosphate => 3-Phospho-D-glycerate. Reaction R00024. No gene is listed for this step.
Step 2: 3-Phospho-D-glycerate <=> 3-Phospho-D-glyceroyl phosphate. Reaction R01512 (pgk), as in step 3 of reaction sequence 3.
Step 3: 3-Phospho-D-glyceroyl phosphate <=> D-Glyceraldehyde 3-phosphate. Reaction R01061 (gapC, gapA), as in step 2 of reaction sequence 3.
Step 4: D-Glyceraldehyde 3-phosphate <=> Glycerone phosphate. Reaction R01015 (tpi), as in step 1 of reaction sequence 3.
Step 5: D-Glyceraldehyde 3-phosphate + Glycerone phosphate <=> D-Fructose 1,6-bisphosphate. D-Fructose 1,6-bisphosphate <=> Glycerone phosphate + D-Glyceraldehyde 3-phosphate (R01068, EC 4.1.2.13). Catalysed by fructose-bisphosphate aldolase, class II: fba (NMO_0297).
Step 6: D-Fructose 1,6-bisphosphate => D-Fructose 6-phosphate. D-Fructose 1,6-bisphosphate + H2O <=> D-Fructose 6-phosphate + Orthophosphate (R00762, EC 3.1.3.11). Catalysed by fructose-1,6-bisphosphatase I: fbp1 (NMO_0962).
Step 7: D-Fructose 6-phosphate + D-Glyceraldehyde 3-phosphate <=> D-Erythrose 4-phosphate + D-Xylulose 5-phosphate. Reaction R01067 (tkt), as in step 8 of reaction sequence 1.
Step 8: D-Erythrose 4-phosphate + Glycerone phosphate => Sedoheptulose 1,7-bisphosphate. Sedoheptulose 1,7-bisphosphate <=> Glycerone phosphate + D-Erythrose 4-phosphate (R01829, EC 4.1.2.13). Catalysed by fructose-bisphosphate aldolase, class II: fba.
Step 9: From the product of step 7: D-Erythrose 4-phosphate + D-Fructose 6-phosphate <=> Sedoheptulose 7-phosphate + D-Glyceraldehyde 3-phosphate. Reaction R08575 (tal), as in step 7 of reaction sequence 1.
Step 10: From the product of step 8: Sedoheptulose 1,7-bisphosphate => Sedoheptulose 7-phosphate. Reaction R01845. No gene is listed for this step.
Step 11: Sedoheptulose 7-phosphate + D-Glyceraldehyde 3-phosphate <=> D-Ribose 5-phosphate + D-Xylulose 5-phosphate. Reaction R01641 (tkt), as in step 6 of reaction sequence 1.
Step 12: D-Ribose 5-phosphate <=> D-Ribulose 5-phosphate. Reaction R01056 (rpiA), as in step 5 of reaction sequence 1.
Step 13: From the product of step 11: D-Xylulose 5-phosphate <=> D-Ribulose 5-phosphate. Reaction R01529 (rpe), as in step 4 of reaction sequence 1.
Step 14: D-Ribulose 5-phosphate => D-Ribulose 1,5-bisphosphate. Reaction R01523. No gene is listed for this step.

Reaction sequence 10 (genes listed for only part of it)
Step 1: 3-Phospho-D-glycerate => 3-Phosphonooxypyruvate. Reaction R01513. No gene is listed for this step.
Step 2: 3-Phosphonooxypyruvate => O-Phospho-L-serine. O-Phospho-L-serine + 2-Oxoglutarate <=> 3-Phosphonooxypyruvate + L-Glutamate (R04173, EC 2.6.1.52). Catalysed by phosphoserine aminotransferase: serC (NMO_1458).
Step 3: O-Phospho-L-serine => L-Serine. O-Phospho-L-serine + H2O <=> L-Serine + Orthophosphate (R00582, EC 3.1.3.3). Catalysed by phosphoserine phosphatase: serB (NMO_0881).

Reaction sequence 11 (genes listed for only part of it)
Step 1: Phosphoenolpyruvate => Oxaloacetate. Orthophosphate + Oxaloacetate <=> H2O + Phosphoenolpyruvate + CO2 (R00345, EC 4.1.1.31). Catalysed by phosphoenolpyruvate carboxylase: ppc (NMO_0106).
Step 2: Oxaloacetate <=> (S)-Malate. Reaction R00343. No gene is listed for this step.
Step 3: (S)-Malate <=> Pyruvate + CO2. (S)-Malate + NADP+ <=> Pyruvate + CO2 + NADPH + H+ (R00216, EC 1.1.1.40). Catalysed by malate dehydrogenase (oxaloacetate-decarboxylating)(NADP+): maeA (NMO_0556).
Step 4: Pyruvate => Phosphoenolpyruvate. Reaction R00206. No gene is listed for this step.

Further reactions
- Acetyl-CoA => Malonyl-CoA. ATP + Acetyl-CoA + HCO3- <=> ADP + Orthophosphate + Malonyl-CoA (R00742, EC 6.4.1.2). Catalysed by acetyl-CoA carboxylase, biotin carboxylase subunit: accC (NMO_0305); acetyl-CoA carboxylase carboxyl transferase subunit alpha: accA (NMO_0998); acetyl-CoA carboxylase carboxyl transferase subunit beta: accD (NMO_0565); acetyl-CoA carboxylase biotin carboxyl carrier protein: accB (NMO_0306).
- Pyruvate => Phosphoenolpyruvate. ATP + Pyruvate + H2O <=> AMP + Phosphoenolpyruvate + Orthophosphate (R00199, EC 2.7.9.2). Catalysed by pyruvate, water dikinase: ppsA (NMO_0504).
- alpha-D-Glucose => alpha-D-Glucose 6-phosphate. ATP + alpha-D-Glucose <=> ADP + alpha-D-Glucose 6-phosphate (R01786, EC 2.7.1.2). Catalysed by glucokinase: glk (NMO_1232).
- Hydrogen peroxide => Oxygen. 2 Hydrogen peroxide <=> Oxygen + 2 H2O (R00009, EC 1.11.1.6). Catalysed by catalase: katA (NMO_1822).
- Glycine => L-Serine. 5,10-Methylenetetrahydrofolate + Glycine + H2O <=> Tetrahydrofolate + L-Serine (R00945, EC 2.1.2.1). Catalysed by glycine hydroxymethyltransferase: glyA (NMO_0956).
- Hydroxypyruvate => D-Glycerate. D-Glycerate + NAD+ <=> Hydroxypyruvate + NADH + H+ (R01388, EC 1.1.1.29). Catalysed by glycerate dehydrogenase: NMO_1977.
- Formate + Tetrahydrofolate => 10-Formyltetrahydrofolate. Tetrahydrofolate + Formate + ATP <=> ADP + Orthophosphate + 10-Formyltetrahydrofolate (R00943, EC 6.3.4.3). Catalysed by formate--tetrahydrofolate ligase: fhs (NMO_0323).
- 10-Formyltetrahydrofolate => 5,10-Methenyltetrahydrofolate. 5,10-Methenyltetrahydrofolate + H2O <=> 10-Formyltetrahydrofolate + H+ (R01655, EC 3.5.4.9). Catalysed by methylenetetrahydrofolate dehydrogenase (NADP+) / methenyltetrahydrofolate cyclohydrolase: folD (NMO_0090).
- 5,10-Methenyltetrahydrofolate => 5,10-Methylenetetrahydrofolate. 5,10-Methylenetetrahydrofolate + NADP+ <=> 5,10-Methenyltetrahydrofolate + NADPH (R01220, EC 1.5.1.5). Catalysed by methylenetetrahydrofolate dehydrogenase (NADP+) / methenyltetrahydrofolate cyclohydrolase: folD.
- 5,10-Methylenetetrahydrofolate => 5-Methyltetrahydrofolate. 5-Methyltetrahydrofolate + NAD+ <=> 5,10-Methylenetetrahydrofolate + NADH + H+ (R07168, EC 1.5.1.54). Catalysed by methylenetetrahydrofolate reductase (NADH): metF (NMO_0840).
- D-Ribose 5-phosphate <=> 5-Phospho-alpha-D-ribose 1-diphosphate. ATP + D-Ribose 5-phosphate <=> AMP + 5-Phospho-alpha-D-ribose 1-diphosphate (R01049, EC 2.7.6.1). Catalysed by ribose-phosphate pyrophosphokinase: prsA (NMO_0752).
- Pyruvate => Acetyl-CoA. Pyruvate + CoA + NAD+ <=> Acetyl-CoA + CO2 + NADH + H+ (R00209, EC 1.2.1.104). Catalysed by pyruvate dehydrogenase E1 component: aceE (NMO_1179); dihydrolipoyl dehydrogenase: lpdA2, lpdA3, lpdA; pyruvate dehydrogenase E2 component (dihydrolipoyllysine-residue acetyltransferase): aceF (NMO_1180).
- 2-Oxoglutarate => Succinyl-CoA. 2-Oxoglutarate + CoA + NAD+ <=> Succinyl-CoA + CO2 + NADH + H+ (R08549, EC 1.2.1.105). Catalysed by 2-oxoglutarate dehydrogenase E1 component: sucA; dihydrolipoyl dehydrogenase: lpdA2, lpdA3, lpdA; 2-oxoglutarate dehydrogenase E2 component (dihydrolipoamide succinyltransferase): sucB.
- alpha-D-Glucose 6-phosphate <=> beta-D-Fructose 6-phosphate (R02740, EC 5.3.1.9). Catalysed by glucose-6-phosphate isomerase: pgi1, pgi2.
- L-Serine => Ammonia + Pyruvate. L-Serine <=> Pyruvate + Ammonia (R00220, EC 4.3.1.17, 4.3.1.19). Catalysed by L-serine dehydratase: sdaA (NMO_1828); threonine dehydratase: ilvA (NMO_0755).
- D-Gluconic acid => 6-Phospho-D-gluconate. ATP + D-Gluconic acid <=> ADP + 6-Phospho-D-gluconate (R01737, EC 2.7.1.12). Catalysed by gluconokinase: gntK (NMO_0138).
- Formaldehyde => Formate. S-Formylglutathione + H2O <=> Formate + Glutathione (R00527, EC 3.1.2.12). Catalysed by S-formylglutathione hydrolase: esd (NMO_1146).
- Formaldehyde => Formate. S-(Hydroxymethyl)glutathione + NAD+ <=> S-Formylglutathione + NADH + H+ (R06983, EC 1.1.1.284). Catalysed by S-(hydroxymethyl)glutathione dehydrogenase / alcohol dehydrogenase: adhC (NMO_1145).

Name of this pathway: Carbon metabolism - Neisseria meningitidis alpha14 (cnl strain)
KEGG pathway nmi01200
Class: Pathway map

Modules complete in this genome
- Cysteine biosynthesis, serine => cysteine (M00021)
- Citrate cycle, first carbon oxidation, oxaloacetate => 2-oxoglutarate (M00010)
- Citrate cycle, second carbon oxidation, 2-oxoglutarate => oxaloacetate (M00011)
- Glycolysis, core module involving three-carbon compounds (M00002)
- Pentose phosphate pathway (Pentose phosphate cycle) (M00004)
- PRPP biosynthesis, ribose-5P => PRPP (M00005)
- Pentose phosphate pathway, oxidative phase, glucose-6P => ribulose-5P (M00006)
- Pentose phosphate pathway, non-oxidative phase, fructose-6P => ribose-5P (M00007)
- Entner-Doudoroff pathway, glucose-6P => glyceraldehyde-3P + pyruvate (M00008)
- Citrate cycle (TCA cycle, Krebs cycle) (M00009)
- Glycine cleavage system (M00621)
- Phosphate acetyltransferase-acetate kinase pathway, acetyl-CoA => acetate (M00579)
- Pyruvate oxidation, pyruvate => acetyl-CoA (M00307)
- Methylcitrate cycle (M00982)
